A KEGG organism pathway
Organism: Mycobacterium lepromatosis (Prokaryotes > Bacteria > Actinomycetota > Mycobacterium)
The steps and any description are KEGG's general ones. This genome's genes are matched to them by orthology.

[Reaction sequence 1]
1. D-Fructose 6-phosphate => D-Glucosamine 6-phosphate. L-Glutamine + D-Fructose 6-phosphate <=> L-Glutamate + D-Glucosamine 6-phosphate (R00768, EC 2.6.1.16). Catalysed by glutamine---fructose-6-phosphate transaminase (isomerizing): glmS (MLPF_0565).
2. D-Glucosamine 6-phosphate => alpha-D-Glucosamine 1-phosphate. alpha-D-Glucosamine 1-phosphate <=> D-Glucosamine 6-phosphate (R02060, EC 5.4.2.10). Catalysed by phosphoglucosamine mutase: glmM (MLPF_0560).
3. alpha-D-Glucosamine 1-phosphate => N-Acetyl-alpha-D-glucosamine 1-phosphate. Acetyl-CoA + alpha-D-Glucosamine 1-phosphate <=> CoA + N-Acetyl-alpha-D-glucosamine 1-phosphate (R05332, EC 2.3.1.157). Catalysed by bifunctional UDP-N-acetylglucosamine pyrophosphorylase / glucosamine-1-phosphate N-acetyltransferase: glmU (MLPF_0336).
4. N-Acetyl-alpha-D-glucosamine 1-phosphate => UDP-N-acetyl-alpha-D-glucosamine. UTP + N-Acetyl-alpha-D-glucosamine 1-phosphate <=> Diphosphate + UDP-N-acetyl-alpha-D-glucosamine (R00416, EC 2.7.7.23). Catalysed by bifunctional UDP-N-acetylglucosamine pyrophosphorylase / glucosamine-1-phosphate N-acetyltransferase: glmU.
5. UDP-N-acetyl-alpha-D-glucosamine => UDP-N-acetyl-3-(1-carboxyvinyl)-D-glucosamine. Phosphoenolpyruvate + UDP-N-acetyl-alpha-D-glucosamine <=> UDP-N-acetyl-3-(1-carboxyvinyl)-D-glucosamine + Orthophosphate (R00660, EC 2.5.1.7). Catalysed by UDP-N-acetylglucosamine 1-carboxyvinyltransferase: murA (MLPF_1571).
6. UDP-N-acetyl-3-(1-carboxyvinyl)-D-glucosamine => UDP-N-acetylmuramate. UDP-N-acetylmuramate + NAD+ <=> UDP-N-acetyl-3-(1-carboxyvinyl)-D-glucosamine + NADH + H+ (R03191, EC 1.3.1.98). Catalysed by UDP-N-acetylmuramate dehydrogenase: murB (MLPF_0414). Alternatively: UDP-N-acetylmuramate + NADP+ <=> UDP-N-acetyl-3-(1-carboxyvinyl)-D-glucosamine + NADPH + H+ (R03192, EC 1.3.1.98). Catalysed by UDP-N-acetylmuramate dehydrogenase: murB.

[Reaction sequence 2]
1. D-Glucose 1-phosphate => dTDP-glucose. dTTP + D-Glucose 1-phosphate <=> Diphosphate + dTDP-glucose (R02328, EC 2.7.7.24). Catalysed by glucose-1-phosphate thymidylyltransferase: rfbA (MLPF_2761).
2. dTDP-glucose => dTDP-4-oxo-6-deoxy-D-glucose. dTDP-glucose <=> dTDP-4-oxo-6-deoxy-D-glucose + H2O (R06513, EC 4.2.1.46). Catalysed by dTDP-glucose 4,6-dehydratase: rmlB (MLPF_3277).
3. dTDP-4-oxo-6-deoxy-D-glucose <=> dTDP-4-dehydro-beta-L-rhamnose (R06514, EC 5.1.3.13). Catalysed by dTDP-4-dehydrorhamnose 3,5-epimerase: rfbC (MLPF_3276).
4. dTDP-4-dehydro-beta-L-rhamnose => dTDP-L-rhamnose. dTDP-L-rhamnose + NADP+ <=> dTDP-4-dehydro-beta-L-rhamnose + NADPH + H+ (R02777, EC 1.1.1.133). Catalysed by dTDP-4-dehydrorhamnose reductase: rfbD (MLPF_1187).

[Reaction sequence 3]
1. D-Fructose 6-phosphate <=> D-Mannose 6-phosphate. D-Mannose 6-phosphate <=> D-Fructose 6-phosphate (R00772, EC 5.3.1.8). Catalysed by mannose-6-phosphate isomerase: manA (MLPF_1201).
2. D-Mannose 6-phosphate <=> D-Mannose 1-phosphate (R01818, EC 5.4.2.8). Catalysed by phosphomannomutase: manB (MLPF_1142), manB (MLPF_1199).
3. D-Mannose 1-phosphate => GDP-mannose. GTP + D-Mannose 1-phosphate <=> Diphosphate + GDP-mannose (R00885, EC 2.7.7.13). Catalysed by mannose-1-phosphate guanylyltransferase: rmlA2 (MLPF_1189).

[Reaction sequence 4]
1. UDP-glucose <=> UDP-alpha-D-galactose (R00291, EC 5.1.3.2). Catalysed by UDP-glucose 4-epimerase: galE (MLPF_0281), galE (MLPF_0433).
2. UDP-alpha-D-galactose <=> UDP-alpha-D-galactofuranose (R00505, EC 5.4.99.9). Catalysed by UDP-galactopyranose mutase: glf (MLPF_0108).

[Reaction sequence 5 (genes listed for only part of it)]
1. alpha-D-Glucose => alpha-D-Glucose 6-phosphate. Polyphosphate + alpha-D-Glucose <=> Polyphosphate + alpha-D-Glucose 6-phosphate (R02189, EC 2.7.1.63). Catalysed by polyphosphate glucokinase: ppgK (MLPF_2028).
2. alpha-D-Glucose 6-phosphate => D-Glucose 1-phosphate. Reaction R00959. No gene is listed for this step.
3. D-Glucose 1-phosphate => UDP-glucose. UTP + D-Glucose 1-phosphate <=> Diphosphate + UDP-glucose (R00289, EC 2.7.7.9). Catalysed by UTP--glucose-1-phosphate uridylyltransferase: galU (MLPF_0257).

[Further reactions]
* D-Glucose 1-phosphate => ADP-glucose. ATP + D-Glucose 1-phosphate <=> Diphosphate + ADP-glucose (R00948, EC 2.7.7.27). Catalysed by glucose-1-phosphate adenylyltransferase: glgC (MLPF_1471).
* alpha-D-Glucose 6-phosphate <=> D-Fructose 6-phosphate (R13199, EC 5.3.1.9). Catalysed by glucose-6-phosphate isomerase: pgi (MLPF_0223).
* UDP-L-arabinose <=> UDP-L-arabinofuranose (R09009, EC 5.4.99.9). Catalysed by UDP-galactopyranose mutase: glf.

This pathway is Biosynthesis of nucleotide sugars - Mycobacterium lepromatosis.
KEGG pathway mlm01250
Class: Pathway map

[Modules complete in this genome]
* dTDP-L-Rha biosynthesis, Glc-1P => dTDP-L-Rha (M00793)
* UDP-GlcNAc biosynthesis, prokaryotes, Fru-6P => UDP-GlcNAc (M00909)
* UDP-MurNAc biosynthesis, Fru-6P => UDP-MurNAc (M00995)
* UDP-Galf biosynthesis, UDP-Glc => UDP-Galf (M01004)
* GDP-Man biosynthesis, Fru-6P => GDP-Man (M01000)
